One subsystem of AGORA2 Escherichia coli 10 0821, a genome-scale metabolic model of Escherichia coli 10 0821, version 2.01: 3 reactions and 2 genes.

1. 6, 7-Dihydropteridine Reductase, EC 1.5.1.34
   6,7-dihydrobiopterin + proton + Nicotinamide adenine dinucleotide - reduced → Nicotinamide adenine dinucleotide + 5,6,7,8-tetrahydrobiopterin  (cytosol)
   Genes: BD73_RS19545
   MetaNetX MNXR97436

2. GTP Cyclohydrolase I, EC 3.5.4.16
   GTP + Water → 7,8-dihydroneopterin 3-triphosphate(4-) + Formate + proton  (cytosol)
   Genes: 1005469.3.2894_1.peg
   Rhea 17476; KEGG R00424; MetaNetX MNXR100453

3. NADPH:6, 7-Dihydropteridine Oxidoreductase Ec:1.5.1.34
   6,7-dihydrobiopterin + proton + Nicotinamide adenine dinucleotide phosphate - reduced → Nicotinamide adenine dinucleotide phosphate + 5,6,7,8-tetrahydrobiopterin  (cytosol)
   Genes: BD73_RS19545
   MetaNetX MNXR105334

Subsystem: Tetrahydrobiopterin metabolism